2'-deoxy-alpha-D-ribose 1-phosphate degradation in an organism or community that the file does not name
Subsystem of AC (cumbof/muODE), a genome-scale metabolic model of an organism or community that the file does not name. It holds 6 reactions and 6 genes.

reaction | equation | compartment | EC | gene rule | PMID
D-Ribose 1,5-phosphomutase | Ribose 1-phosphate ⇌ ribose-5-phosphate | cytosol | 5.4.2.7 | CP102254_1_1578 or CP102254_1_3395 | -
butanal:NAD+ oxidoreductase (CoA-acylating) | NAD + CoA + Butanal ⇌ H+ + NADH + Butyryl-CoA | cytosol | 1.2.1.10 | - | -
2-Deoxy-D-ribose 1-phosphate 1,5-phosphomutase | deoxyribose-1-phosphate ⇌ deoxyribose-5-phosphate | cytosol | 5.4.2.7 | CP102254_1_1578 | -
2-deoxy-D-ribose-5-phosphate acetaldehyde-lyase (D-glyceraldehyde-3-phosphate-forming) | deoxyribose-5-phosphate ⇌ Acetaldehyde + Glyceraldehyde3-phosphate | cytosol | 4.1.2.4 | CP102254_1_1030 or CP102254_1_1064 or CP102254_1_2586 or CP102254_1_498 | -
acetaldehyde:NAD+ oxidoreductase (CoA-acetylating) | NAD + CoA + Acetaldehyde ⇌ H+ + NADH + Acetyl-CoA | cytosol | 1.2.1.10 | - | -
D-Ribose 1,5-phosphomutase | Ribose 1-phosphate ⇌ alpha-D-Ribose 5-phosphate | cytosol | 5.4.2.7 | CP102254_1_1578 or CP102254_1_3395 | -

Genes: CP102254_1_1578, CP102254_1_3395, CP102254_1_1030, CP102254_1_1064, CP102254_1_2586, CP102254_1_498